One subsystem of HepG2_ecModel_protConstrained (SysBioChalmers/EnzymeConstrained_humanModels), a genome-scale metabolic model of an organism or community that the file does not name: 15144 reactions and 1271 genes (part 2 of 68).
The model file names no subsystems; reactions are grouped by the subsystem or pathway that their identifiers have in BiGG, VMH, KEGG or MetaCyc, so a group may be only a fragment of its pathway.

reaction | equation | compartment | EC | gene rule | PMID
(reversible) (No8) | 7.01459e-07 prot_P00533 [extracellular] + pmet_HMR_0158_REV [cytosol] → butyryl-CoA [mitochondria] + L-carnitine [cytosol] | several | - | - | -
(reversible) (No9) | 5.04134e-07 prot_Q9NWU1 [extracellular] + pmet_HMR_0158_REV [cytosol] → butyryl-CoA [mitochondria] + L-carnitine [cytosol] | several | - | - | -
(reversible) (No10) | 1.85185e-05 prot_Q9NRZ7 [extracellular] + pmet_HMR_0158_REV [cytosol] → butyryl-CoA [mitochondria] + L-carnitine [cytosol] | several | - | - | -
(reversible) (No11) | 5.04134e-07 prot_O00400 [extracellular] + pmet_HMR_0158_REV [cytosol] → butyryl-CoA [mitochondria] + L-carnitine [cytosol] | several | - | - | -
(reversible) (No12) | 1.85185e-05 prot_Q9H5J4 [extracellular] + pmet_HMR_0158_REV [cytosol] → butyryl-CoA [mitochondria] + L-carnitine [cytosol] | several | - | - | -
(reversible) (No13) | 1.85185e-05 prot_Q56NI9 [extracellular] + pmet_HMR_0158_REV [cytosol] → butyryl-CoA [mitochondria] + L-carnitine [cytosol] | several | - | - | -
(reversible) (No14) | 0.000383894 prot_Q643R3 [extracellular] + pmet_HMR_0158_REV [cytosol] → butyryl-CoA [mitochondria] + L-carnitine [cytosol] | several | - | - | -
(reversible) (No15) | 2.09657e-06 prot_P38567 [extracellular] + pmet_HMR_0158_REV [cytosol] → butyryl-CoA [mitochondria] + L-carnitine [cytosol] | several | - | - | -
(reversible) (No1) | L-carnitine [mitochondria] + octanoyl-CoA [mitochondria] + 0.000756888 prot_Q9UKG9 [extracellular] → CoA [mitochondria] + L-octanoylcarnitine [mitochondria] | several | - | CROT | -
(No1) | CoA [mitochondria] + L-octanoylcarnitine [mitochondria] + 0.000756888 prot_Q9UKG9 [extracellular] → L-carnitine [mitochondria] + octanoyl-CoA [mitochondria] | several | - | CROT | -
(No2) | 3.10945e-08 prot_Q9NST1 [extracellular] + pmet_HMR_0158 [mitochondria] → butyryl-CoA [cytosol] + L-carnitine [mitochondria] | several | - | - | -
(No3) | pmet_HMR_0158 [mitochondria] + 5.04134e-07 prot_Q9GZV5 [extracellular] → butyryl-CoA [cytosol] + L-carnitine [mitochondria] | several | - | - | -
(No4) | 0.000383894 prot_Q6P1A2 [extracellular] + pmet_HMR_0158 [mitochondria] → butyryl-CoA [cytosol] + L-carnitine [mitochondria] | several | - | - | -
(No5) | 1.85185e-05 prot_Q92604 [extracellular] + pmet_HMR_0158 [mitochondria] → butyryl-CoA [cytosol] + L-carnitine [mitochondria] | several | - | - | -
(No6) | 1.85185e-05 prot_Q96N66 [extracellular] + pmet_HMR_0158 [mitochondria] → butyryl-CoA [cytosol] + L-carnitine [mitochondria] | several | - | - | -
(No7) | 1.85185e-05 prot_Q5FWF5 [extracellular] + pmet_HMR_0158 [mitochondria] → butyryl-CoA [cytosol] + L-carnitine [mitochondria] | several | - | - | -
(No8) | 7.01459e-07 prot_P00533 [extracellular] + pmet_HMR_0158 [mitochondria] → butyryl-CoA [cytosol] + L-carnitine [mitochondria] | several | - | - | -
(No9) | 5.04134e-07 prot_Q9NWU1 [extracellular] + pmet_HMR_0158 [mitochondria] → butyryl-CoA [cytosol] + L-carnitine [mitochondria] | several | - | - | -
(No10) | 1.85185e-05 prot_Q9NRZ7 [extracellular] + pmet_HMR_0158 [mitochondria] → butyryl-CoA [cytosol] + L-carnitine [mitochondria] | several | - | - | -
(No11) | pmet_HMR_0158 [mitochondria] + 5.04134e-07 prot_O00400 [extracellular] → butyryl-CoA [cytosol] + L-carnitine [mitochondria] | several | - | - | -
(No12) | 1.85185e-05 prot_Q9H5J4 [extracellular] + pmet_HMR_0158 [mitochondria] → butyryl-CoA [cytosol] + L-carnitine [mitochondria] | several | - | - | -
(No13) | 1.85185e-05 prot_Q56NI9 [extracellular] + pmet_HMR_0158 [mitochondria] → butyryl-CoA [cytosol] + L-carnitine [mitochondria] | several | - | - | -
(No14) | 0.000383894 prot_Q643R3 [extracellular] + pmet_HMR_0158 [mitochondria] → butyryl-CoA [cytosol] + L-carnitine [mitochondria] | several | - | - | -
(No15) | 2.09657e-06 prot_P38567 [extracellular] + pmet_HMR_0158 [mitochondria] → butyryl-CoA [cytosol] + L-carnitine [mitochondria] | several | - | - | -
(No1) | glycine [cytosol] + SAM [cytosol] + 5.35217e-06 prot_Q14749 [extracellular] → SAH [cytosol] + sarcosine [cytosol] | several | - | GNMT | -
(No1) | ATP [cytosol] + gamma-glutamyl-cysteine [cytosol] + glycine [cytosol] + 1.77154e-05 prot_P48637 [extracellular] → ADP [cytosol] + GSH [cytosol] + Pi [cytosol] | several | - | GSS | -
(No1) | formaldehyde [cytosol] + GSH [cytosol] + 0.00218723 prot_P35914 [extracellular] → hydroxymethylglutathione [cytosol] | several | - | HMGCL | -
(reversible) (No1) | hydroxymethylglutathione [cytosol] + 0.00218723 prot_P35914 [extracellular] → formaldehyde [cytosol] + GSH [cytosol] | several | - | HMGCL | -
(No1) | 12(S)-HPETE [cytosol] + 2 GSH [cytosol] + 6.03865e-06 prot_P18054 [extracellular] → 12(S)-HETE [cytosol] + GSSG [cytosol] + H2O [cytosol] | several | - | ALOX12 | -
(No1) | GSSG [cytosol] + H+ [cytosol] + NADPH [cytosol] + 1.32275e-06 prot_P00390 [extracellular] → 2 GSH [cytosol] + NADP+ [cytosol] | several | - | GSR | -
(No1) | GSH [cytosol] + leukotriene A4 [cytosol] + 2.31481e-05 prot_Q16873 [extracellular] → leukotriene C4 [cytosol] | several | - | LTC4S | -
(No1) | GSSG [cytosol] + H+ [cytosol] + NADH [cytosol] + 1.32275e-06 prot_P00390 [extracellular] → 2 GSH [cytosol] + NAD+ [cytosol] | several | - | GSR | -
(reversible) (No1) | hydroxymethylglutathione [cytosol] + NAD+ [cytosol] + 1.52877e-07 prot_P11766 [extracellular] → formylglutathione [cytosol] + H+ [cytosol] + NADH [cytosol] | several | - | ADH5 | -
(No1) | formylglutathione [cytosol] + H+ [cytosol] + NADH [cytosol] + 5.44662e-07 prot_P11766 [extracellular] → hydroxymethylglutathione [cytosol] + NAD+ [cytosol] | several | - | ADH5 | -
(No1) | formylglutathione [cytosol] + H2O [cytosol] + 4.93739e-08 prot_P10768 [extracellular] → formate [cytosol] + GSH [cytosol] | several | - | ESD | -
(No1) | ATP [cytosol] + formate [cytosol] + THF [cytosol] + 4.56871e-05 prot_P11586 [extracellular] → 10-formyl-THF [cytosol] + ADP [cytosol] + Pi [cytosol] | several | - | MTHFD1 or AL445665.1 | -
(No1) | 2,5-diaminopyrimidine nucleoside triphosphate [cytosol] + formate [cytosol] + 0.00712251 prot_P30793 [extracellular] → formamidopyrimidine nucleoside triphosphate [cytosol] + H2O [cytosol] | several | - | GCH1 | -
(reversible) (No1) | formamidopyrimidine nucleoside triphosphate [cytosol] + H2O [cytosol] + 0.00712251 prot_P30793 [extracellular] → 2,5-diaminopyrimidine nucleoside triphosphate [cytosol] + formate [cytosol] | several | - | GCH1 | -
(reversible) (No1) | 2,5-diaminopyrimidine nucleoside triphosphate [cytosol] + 0.00712251 prot_P30793 [extracellular] → 2,5-diamino-6-(5-triphosphoryl-3,4-trihydroxy-2-oxopentyl)-amino-4-oxopyrimidine [cytosol] | several | - | GCH1 | -
(No1) | 2,5-diamino-6-(5-triphosphoryl-3,4-trihydroxy-2-oxopentyl)-amino-4-oxopyrimidine [cytosol] + 0.00712251 prot_P30793 [extracellular] → 6-[(1S,2R)-1,2-dihydroxy-3-triphosphooxypropyl]-7,8-dihydropterin [cytosol] + H2O [cytosol] | several | - | GCH1 | -
(No1) | 6-[(1S,2R)-1,2-dihydroxy-3-triphosphooxypropyl]-7,8-dihydropterin [cytosol] + 0.00868056 prot_Q03393 [extracellular] → 6-pyruvoyltetrahydropterin [cytosol] + triphosphate [cytosol] | several | - | PTS | -
(No1) | 6-pyruvoyltetrahydropterin [cytosol] + 2 H+ [cytosol] + 2 NADPH [cytosol] + 0.000172533 prot_P35270 [extracellular] → 2 NADP+ [cytosol] + tetrahydrobiopterin [cytosol] | several | - | SPR | -
(No1) | O2 [cytosol] + phenylalanine [cytosol] + tetrahydrobiopterin [cytosol] + 4.22155e-05 prot_P00439 [extracellular] → dihydrobiopterin [cytosol] + H2O [cytosol] + tyrosine [cytosol] | several | - | PAH | -
(No1) | dihydrobiopterin [cytosol] + H+ [cytosol] + NADH [cytosol] + 9.92063e-07 prot_P09417 [extracellular] → NAD+ [cytosol] + tetrahydrobiopterin [cytosol] | several | - | QDPR | -
(No1) | O2 [cytosol] + phenylalanine [cytosol] + tetrahydrobiopterin [cytosol] + 4.22155e-05 prot_P00439 [extracellular] → 4alpha-hydroxytetrahydrobiopterin [cytosol] + tyrosine [cytosol] | several | - | PAH | -
(No1) | tyrosine [cytosol] + 0.000112007 prot_P20711 [extracellular] → CO2 [cytosol] + tyramine [cytosol] | several | - | DDC | -
(reversible) (No1) | NAD+ [cytosol] + tetrahydrobiopterin [cytosol] + 1.38889e-06 prot_P09417 [extracellular] → dihydrobiopterin [cytosol] + H+ [cytosol] + NADH [cytosol] | several | - | QDPR | -
(No1) | dihydrobiopterin [cytosol] + H+ [cytosol] + NADPH [cytosol] + 1.38889e-05 prot_P09417 [extracellular] → NADP+ [cytosol] + tetrahydrobiopterin [cytosol] | several | - | QDPR | -
(reversible) (No1) | 2 NADP+ [cytosol] + tetrahydrobiopterin [cytosol] + 0.000172533 prot_P35270 [extracellular] → 6-pyruvoyltetrahydropterin [cytosol] + 2 H+ [cytosol] + 2 NADPH [cytosol] | several | - | SPR | -
(No1) | 6-pyruvoyltetrahydropterin [cytosol] + H+ [cytosol] + NADPH [cytosol] + 0.000172533 prot_P35270 [extracellular] → 6-lactoyl-5,6,7,8-tetrahydropterin [cytosol] + NADP+ [cytosol] | several | - | SPR | -
(No1) | 6-lactoyl-5,6,7,8-tetrahydropterin [cytosol] + H+ [cytosol] + NADPH [cytosol] + 0.000172533 prot_P35270 [extracellular] → NADP+ [cytosol] + tetrahydrobiopterin [cytosol] | several | - | SPR | -
(reversible) (No1) | NADP+ [cytosol] + tetrahydrobiopterin [cytosol] + 1.38889e-06 prot_P09417 [extracellular] → dihydrobiopterin [cytosol] + H+ [cytosol] + NADPH [cytosol] | several | - | QDPR | -
(No1) | 6-[(1S,2R)-1,2-dihydroxy-3-triphosphooxypropyl]-7,8-dihydropterin [cytosol] + 3 H2O [cytosol] + 2.86074e-07 prot_P05186 [extracellular] → dihydroneopterin [cytosol] + 3 Pi [cytosol] | several | - | ALPL | -
(reversible) (No1) | 6-[(1S,2R)-1,2-dihydroxy-3-triphosphooxypropyl]-7,8-dihydropterin [cytosol] + H2O [cytosol] + 0.00712251 prot_P30793 [extracellular] → 2,5-diamino-6-(5-triphosphoryl-3,4-trihydroxy-2-oxopentyl)-amino-4-oxopyrimidine [cytosol] | several | - | GCH1 | -
(No1) | 2,5-diamino-6-(5-triphosphoryl-3,4-trihydroxy-2-oxopentyl)-amino-4-oxopyrimidine [cytosol] + 0.00712251 prot_P30793 [extracellular] → 2,5-diaminopyrimidine nucleoside triphosphate [cytosol] | several | - | GCH1 | -
(No1) | ATP [cytosol] + glycine [cytosol] + tRNA(gly) [cytosol] + 1.66934e-05 prot_P41250 [extracellular] → AMP [cytosol] + glycyl-tRNA(gly) [cytosol] + PPi [cytosol] | several | - | GARS | -
(No1) | AKG [cytosol] + valine [cytosol] + 2.24739e-07 prot_P54687 [extracellular] → 3-methyl-2-oxobutyrate [cytosol] + glutamate [cytosol] | several | - | BCAT1 | -
(No1) | 4-methylthio-2-oxobutanoic acid [cytosol] + glutamate [cytosol] + 3.34672e-06 prot_P17735 [extracellular] → AKG [cytosol] + methionine [cytosol] | several | - | TAT | -
(No1) | AKG [cytosol] + isoleucine [cytosol] + 2.24739e-07 prot_P54687 [extracellular] → 2-oxo-3-methylvalerate [cytosol] + glutamate [cytosol] | several | - | BCAT1 | -
(No1) | 5-formyl-THF [cytosol] + glutamate [cytosol] + 0.0143926 prot_O95954 [extracellular] → N-formimino-L-glutamate [cytosol] + THF [cytosol] | several | - | FTCD | -
(No1) | SAM [cytosol] + THF [cytosol] + 5.00801e-05 prot_P50135 [extracellular] → 5-methyl-THF [cytosol] + SAH [cytosol] | several | - | HNMT | -
(No1) | 5-methyl-THF [cytosol] + homocysteine [cytosol] + 4.11726e-05 prot_Q99707 [extracellular] → methionine [cytosol] + THF [cytosol] | several | - | MTR | -
(No1) | 4 ATP [cytosol] + 4 glutamate [cytosol] + THF [cytosol] + 0.000237417 prot_Q05932 [extracellular] → 4 ADP [cytosol] + pentaglutamyl-folate(THF) [cytosol] + 4 Pi [cytosol] | several | - | FPGS | -
(No1) | ATP [cytosol] + glutamate [cytosol] + pentaglutamyl-folate(THF) [cytosol] + 0.000237417 prot_Q05932 [extracellular] → ADP [cytosol] + hexaglutamyl-folate(THF) [cytosol] + Pi [cytosol] | several | - | FPGS | -
(No1) | ATP [cytosol] + glutamate [cytosol] + hexaglutamyl-folate(THF) [cytosol] + 0.000237417 prot_Q05932 [extracellular] → ADP [cytosol] + heptaglutamyl-folate(THF) [cytosol] + Pi [cytosol] | several | - | FPGS | -
(reversible) (No1) | glutamate [cytosol] + OAA [cytosol] + 8.62664e-07 prot_P17174 [extracellular] → AKG [cytosol] + aspartate [cytosol] | several | - | GOT1 | -
(No1) | AKG [cytosol] + leucine [cytosol] + 2.24739e-07 prot_P54687 [extracellular] → 4-methyl-2-oxopentanoate [cytosol] + glutamate [cytosol] | several | - | BCAT1 | -
(reversible) (No1) | glutamate [cytosol] + pyruvate [cytosol] + 3.21502e-05 prot_P24298 [extracellular] → AKG [cytosol] + alanine [cytosol] | several | - | GPT | -
(No1) | 3-sulfinoalanine [cytosol] + AKG [cytosol] + 8.62664e-07 prot_P17174 [extracellular] → 3-sulfinylpyruvic acid [cytosol] + glutamate [cytosol] | several | - | GOT1 | -
(reversible) (No1) | AKG [cytosol] + L-2-aminoadipate [cytosol] + 6.31313e-07 prot_Q8N5Z0 [extracellular] → 2-oxoadipate [cytosol] + glutamate [cytosol] | several | - | AADAT | -
(No1) | alanine [cytosol] + pyridoxal-phosphate [cytosol] + selenide [cytosol] + 6.03865e-06 prot_Q96I15 [extracellular] → pyridoxine-phosphate [cytosol] + selenocysteine [cytosol] | several | - | SCLY | -
(No1) | O2 [cytosol] + pyridoxine-phosphate [cytosol] + 0.00138889 prot_Q9NVS9 [extracellular] → H2O2 [cytosol] + pyridoxal-phosphate [cytosol] | several | - | PNPO | -
(reversible) (No1) | pyridoxine-phosphate [cytosol] + selenocysteine [cytosol] + 6.03865e-06 prot_Q96I15 [extracellular] → alanine [cytosol] + pyridoxal-phosphate [cytosol] + selenide [cytosol] | several | - | SCLY | -
(reversible) (No1) | 2-oxobutyrate [cytosol] + NH3 [cytosol] + selenocysteine [cytosol] + 3.7037e-05 prot_Q96IQ7 [extracellular] → H2O [cytosol] + selenocystathionine [cytosol] | several | - | CTH | -
(No1) | H2O [cytosol] + selenocystathionine [cytosol] + 3.7037e-05 prot_Q96IQ7 [extracellular] → 2-oxobutyrate [cytosol] + NH3 [cytosol] + selenocysteine [cytosol] | several | - | CTH | -
(reversible) (No1) | 2-oxobutyrate [cytosol] + methaneselenol [cytosol] + NH3 [cytosol] + 3.7037e-05 prot_Q96IQ7 [extracellular] → H2O [cytosol] + selenomethionine [cytosol] | several | - | CTH | -
(No1) | H2O [cytosol] + selenomethionine [cytosol] + 3.7037e-05 prot_Q96IQ7 [extracellular] → 2-oxobutyrate [cytosol] + methaneselenol [cytosol] + NH3 [cytosol] | several | - | CTH | -
(No1) | H+ [cytosol] + NADPH [cytosol] + O2 [cytosol] + selenomethionine [cytosol] + 1.17702e-05 prot_P49326 [extracellular] → H2O [cytosol] + NADP+ [cytosol] + selenomethionine-se-oxide [cytosol] | several | - | FMO5 | -
(No1) | H2O [cytosol] + selenocystathionine [cytosol] + 7.12251e-06 prot_P35520 [extracellular] → selenohomocysteine [cytosol] + serine [cytosol] | several | - | CBS | -
(No1) | homocysteine [cytosol] + serine [cytosol] + 8.16993e-06 prot_P35520 [extracellular] → H2O [cytosol] + L-cystathionine [cytosol] | several | - | CBS | -
(No1) | H2O [cytosol] + L-cystathionine [cytosol] + 3.7037e-05 prot_Q96IQ7 [extracellular] → 2-oxobutyrate [cytosol] + cysteine [cytosol] + NH3 [cytosol] | several | - | CTH | -
(No1) | cysteine [cytosol] + H2O [cytosol] + 3.7037e-05 prot_Q96IQ7 [extracellular] → H2S [cytosol] + NH3 [cytosol] + pyruvate [cytosol] | several | - | CTH | -
(No1) | H2S [cytosol] + serine [cytosol] + 7.12251e-06 prot_P35520 [extracellular] → cysteine [cytosol] + H2O [cytosol] | several | - | CBS | -
(No1) | cysteine [cytosol] + O2 [cytosol] + 0.000163399 prot_Q16878 [extracellular] → 3-sulfinoalanine [cytosol] | several | - | CDO1 | -
(No1) | 3-sulfinoalanine [cytosol] + 4.74024e-05 prot_Q9Y600 [extracellular] → CO2 [cytosol] + hypotaurine [cytosol] | several | - | CSAD | -
(reversible) (No1) | hypotaurine [cytosol] + 5.14403e-05 prot_Q96SZ5 [extracellular] → cysteamine [cytosol] + O2 [cytosol] | several | - | ADO | -
(No1) | cysteamine [cytosol] + O2 [cytosol] + 5.14403e-05 prot_Q96SZ5 [extracellular] → hypotaurine [cytosol] | several | - | ADO | -
(reversible) (No1) | cysteamine [cytosol] + pantothenate [cytosol] + 1.65344e-05 prot_O95497 [extracellular] → H2O [cytosol] + pantetheine [cytosol] | several | - | VNN1 | -
(No1) | H2O [cytosol] + pantetheine [cytosol] + 1.65344e-05 prot_O95497 [extracellular] → cysteamine [cytosol] + pantothenate [cytosol] | several | - | VNN1 | -
(No1) | glutamine [cytosol] + pyruvate [cytosol] + 9.57854e-06 prot_Q16773 [extracellular] → 2-oxoglutaramate [cytosol] + alanine [cytosol] | several | - | CCBL1 [KYAT1] | -
(No1) | 2-oxoglutaramate [cytosol] + H2O [cytosol] + 1.5873e-05 prot_Q9NQR4 [extracellular] → AKG [cytosol] + NH3 [cytosol] | several | - | NIT2 | -
(reversible) (No1) | H+ [cytosol] + NADH [cytosol] + pyruvate [cytosol] + 1.85185e-07 prot_Q86WU2 [extracellular] → D-lactate [cytosol] + NAD+ [cytosol] | several | - | LDHD | -
(arm) | D-lactate [cytosol] + 2 ferricytochrome C [mitochondria] → pmet_HMR_3859 [cytosol] | several | - | LDHD or CYB5D1 | -
(No1) | pmet_HMR_3859 [cytosol] + 1.85185e-07 prot_Q86WU2 [extracellular] → 2 ferrocytochrome C [mitochondria] + 2 H+ [cytosol] + pyruvate [cytosol] | several | - | - | -
(No2) | pmet_HMR_3859 [cytosol] + 1.85185e-07 prot_Q6P9G0 [extracellular] → 2 ferrocytochrome C [mitochondria] + 2 H+ [cytosol] + pyruvate [cytosol] | several | - | - | -
(No1) | D-lactate [cytosol] + NAD+ [cytosol] + 1.85185e-07 prot_Q86WU2 [extracellular] → H+ [cytosol] + NADH [cytosol] + pyruvate [cytosol] | several | - | LDHD | -
(No1) | PE-LD pool [cytosol] + serine [cytosol] + 0.000333333 prot_Q9BVG9 [extracellular] → ethanolamine [cytosol] + PS-LD pool [cytosol] | several | - | PTDSS2 | -
(No1) | PS-LD pool [cytosol] + 0.00520833 prot_Q9UG56 [extracellular] → CO2 [cytosol] + PE-LD pool [cytosol] | several | - | PISD | -
(No1) | PE-LD pool [cytosol] + SAM [cytosol] + 9.7012e-06 prot_Q9UBM1 [extracellular] → PE-NME-LD pool [cytosol] + SAH [cytosol] | several | - | PEMT | -
(No1) | PE-NME-LD pool [cytosol] + SAM [cytosol] + 9.7012e-06 prot_Q9UBM1 [extracellular] → PPE-NME2-LD pool [cytosol] + SAH [cytosol] | several | - | PEMT | -
(No1) | H+ [cytosol] + PPE-NME2-LD pool [cytosol] + SAM [cytosol] + 9.7012e-06 prot_Q9UBM1 [extracellular] → PC-LD pool [cytosol] + SAH [cytosol] | several | - | PEMT | -
(No1) | PC-LD pool [cytosol] + serine [cytosol] + 0.000333333 prot_P48651 [extracellular] → choline [cytosol] + PS-LD pool [cytosol] | several | - | PTDSS1 | -
(No1) | choline [cytosol] + NAD+ [cytosol] + 1.71556e-06 prot_Q8NE62 [extracellular] → betaine [cytosol] + H+ [cytosol] + NADH [cytosol] | several | - | CHDH | -
(No1) | betaine [cytosol] + H2O [cytosol] + NAD+ [cytosol] + 7.93651e-05 prot_P49419 [extracellular] → betaine [cytosol] + 2 H+ [cytosol] + NADH [cytosol] | several | - | ALDH7A1 | -
(No1) | betaine [cytosol] + H2O [cytosol] + NADP+ [cytosol] + 1.00644e-06 prot_P49419 [extracellular] → betaine [cytosol] + 2 H+ [cytosol] + NADPH [cytosol] | several | - | ALDH7A1 | -
(No1) | cholesterol [cytosol] + PC-LD pool [cytosol] + 3.31016e-06 prot_P04180 [extracellular] → 2-lysolecithin pool [cytosol] + cholesterol-ester pool [cytosol] | several | - | LCAT | -
(No1) | aspartate [cytosol] + 1.36032e-06 prot_P07954 [extracellular] → fumarate [cytosol] + NH3 [cytosol] | several | - | FH | -
(No1) | fumarate [cytosol] + H2O [cytosol] + 1.36032e-06 prot_P07954 [extracellular] → malate [cytosol] | several | - | FH | -
(reversible) (No1) | malate [cytosol] + NAD+ [cytosol] + 1.11111e-06 prot_P40925 [extracellular] → H+ [cytosol] + NADH [cytosol] + OAA [cytosol] | several | - | MDH1 | -
(No1) | H+ [cytosol] + NADH [cytosol] + OAA [cytosol] + 3.5251e-08 prot_P40925 [extracellular] → malate [cytosol] + NAD+ [cytosol] | several | - | MDH1 | -
(reversible) (No1) | malate [cytosol] + 5.14403e-07 prot_P07954 [extracellular] → fumarate [cytosol] + H2O [cytosol] | several | - | FH | -
(reversible) (No1) | aspartate [cytosol] + carbamoyl-phosphate [cytosol] + 1.04428e-07 prot_P27708 [extracellular] → N-carbamoyl-L-aspartate [cytosol] + Pi [cytosol] | several | - | CAD | -
(reversible) (No1) | N-carbamoyl-L-aspartate [cytosol] + 0.000112007 prot_P27708 [extracellular] → (S)-dihydroorotate [cytosol] + H2O [cytosol] | several | - | CAD | -
(No1) | (S)-dihydroorotate [cytosol] + ubiquinone [mitochondria] + 3.22997e-06 prot_Q02127 [extracellular] → orotate [cytosol] + ubiquinol [mitochondria] | several | - | DHODH | -
(reversible) (No1) | ATP [cytosol] + GMP [cytosol] + 1.85185e-07 prot_Q16774 [extracellular] → ADP [cytosol] + GDP [cytosol] | several | - | GUK1 | -
(reversible) (No1) | nicotinamide ribonucleoside [cytosol] + Pi [cytosol] + 2.52525e-06 prot_P00491 [extracellular] → H+ [cytosol] + nicotinamide [cytosol] + ribose-1-phosphate [cytosol] | several | - | PNP | -
(No1) | H+ [cytosol] + hydroxypyruvate [cytosol] + NADPH [cytosol] + 4.2735e-06 prot_Q9UBQ7 [extracellular] → glycerate [cytosol] + NADP+ [cytosol] | several | - | GRHPR | -
(No1) | ATP [cytosol] + glycerate [cytosol] + 1.38889e-06 prot_Q8IVS8 [extracellular] → 3-phospho-D-glycerate [cytosol] + ADP [cytosol] | several | - | GLYCTK | -
(No1) | H+ [cytosol] + hydroxypyruvate [cytosol] + NADH [cytosol] + 4.2735e-06 prot_Q9UBQ7 [extracellular] → glycerate [cytosol] + NAD+ [cytosol] | several | - | GRHPR | -
(reversible) (No1) | ATP [cytosol] + dTMP [cytosol] + 9.25926e-05 prot_P23919 [extracellular] → ADP [cytosol] + dTDP [cytosol] | several | - | DTYMK | -
(No1) | ADP [cytosol] + dTDP [cytosol] + 5.78704e-05 prot_P23919 [extracellular] → ATP [cytosol] + dTMP [cytosol] | several | - | DTYMK | -
(No1) | glutamine [cytosol] + H2O [cytosol] + 1.26263e-05 prot_Q9UI32 [extracellular] → glutamate [cytosol] + NH3 [cytosol] | several | - | GLS2 | -
(No1) | ATP [cytosol] + glutamine [cytosol] + tRNA(gln) [cytosol] + 3.42936e-06 prot_P07814 [extracellular] → AMP [cytosol] + L-glutaminyl-tRNA(gln) [cytosol] + PPi [cytosol] | several | - | QARS | -
(reversible) (No1) | fructose-6-phosphate [cytosol] + 8.34168e-08 prot_P06744 [extracellular] → beta-D-glucose-6-phosphate [cytosol] | several | - | GPI | -
(No1) | beta-D-glucose-6-phosphate [cytosol] + 8.34168e-08 prot_P06744 [extracellular] → glucose-6-phosphate [cytosol] | several | - | GPI | -
(reversible) (No1) | glucose-6-phosphate [cytosol] + 8.34168e-08 prot_P06744 [extracellular] → beta-D-glucose-6-phosphate [cytosol] | several | - | GPI | -
(No1) | beta-D-glucose-6-phosphate [cytosol] + 8.34168e-08 prot_P06744 [extracellular] → fructose-6-phosphate [cytosol] | several | - | GPI | -
(reversible) (No1) | fructose-6-phosphate [cytosol] + GAP [cytosol] + 1.19327e-05 prot_P29401 [extracellular] → D-xylulose-5-phosphate [cytosol] + erythrose-4-phosphate [cytosol] | several | - | TKT | -
(No1) | ADP [cytosol] + D-xylulose-5-phosphate [cytosol] + 7.93651e-06 prot_O75191 [extracellular] → ATP [cytosol] + D-xylulose [cytosol] | several | - | XYLB | -
(No1) | ATP [cytosol] + D-xylulose [cytosol] + 2.5025e-05 prot_P50053 [extracellular] → ADP [cytosol] + D-xylulose-1-phosphate [cytosol] | several | - | KHK | -
(reversible) (No1) | ATP [cytosol] + D-xylulose [cytosol] + 7.93651e-06 prot_O75191 [extracellular] → ADP [cytosol] + D-xylulose-5-phosphate [cytosol] | several | - | XYLB | -
(No1) | D-xylulose-5-phosphate [cytosol] + 3.91236e-08 prot_Q96AT9 [extracellular] → ribulose-5-phosphate [cytosol] | several | - | RPE | -
(reversible) (No1) | ribulose-5-phosphate [cytosol] + 8.07494e-08 prot_P49247 [extracellular] → ribose-5-phosphate [cytosol] | several | - | RPIA | -
(No1) | ribose-5-phosphate [cytosol] + 8.07494e-08 prot_P49247 [extracellular] → ribulose-5-phosphate [cytosol] | several | - | RPIA | -
(reversible) (No1) | ribulose-5-phosphate [cytosol] + 3.91236e-08 prot_Q96AT9 [extracellular] → D-xylulose-5-phosphate [cytosol] | several | - | RPE | -
(No1) | D-xylulose-5-phosphate [cytosol] + ribose-5-phosphate [cytosol] + 1.19327e-05 prot_P29401 [extracellular] → GAP [cytosol] + sedoheptulose-7-phosphate [cytosol] | several | - | TKT | -
(reversible) (No1) | GAP [cytosol] + NAD+ [cytosol] + Pi [cytosol] + 1.39587e-06 prot_P04406 [extracellular] → 1,3-bisphospho-D-glycerate [cytosol] + H+ [cytosol] + NADH [cytosol] | several | - | GAPDH | -
(No1) | 1,3-bisphospho-D-glycerate [cytosol] + H+ [cytosol] + NADH [cytosol] + 3.77415e-06 prot_P04406 [extracellular] → GAP [cytosol] + NAD+ [cytosol] + Pi [cytosol] | several | - | GAPDH | -
(reversible) (No1) | GAP [cytosol] + 2.90644e-08 prot_P60174 [extracellular] → DHAP [cytosol] | several | - | TPI1 | -
(No1) | DHAP [cytosol] + 2.90644e-08 prot_P60174 [extracellular] → GAP [cytosol] | several | - | TPI1 | -
(reversible) (No1) | GAP [cytosol] + sedoheptulose-7-phosphate [cytosol] + 1.19327e-05 prot_P29401 [extracellular] → D-xylulose-5-phosphate [cytosol] + ribose-5-phosphate [cytosol] | several | - | TKT | -
(No1) | DHAP [cytosol] + 4.08497e-05 prot_Q13825 [extracellular] → methylglyoxal [cytosol] + Pi [cytosol] | several | - | AUH | -
(No1) | H2O [cytosol] + methylglyoxal [cytosol] + NADP+ [cytosol] + 0.000572492 prot_Q8N4Q0 [extracellular] → H+ [cytosol] + NADPH [cytosol] + pyruvate [cytosol] | several | - | ZADH2 | -
(No1) | H+ [cytosol] + methylglyoxal [cytosol] + NADPH [cytosol] + 3.30295e-06 prot_Q9UBQ7 [extracellular] → D-lactaldehyde [cytosol] + NADP+ [cytosol] | several | - | GRHPR | -
(No1) | H+ [cytosol] + methylglyoxal [cytosol] + NADH [cytosol] + 1.26263e-09 prot_Q9UBQ7 [extracellular] → D-lactaldehyde [cytosol] + NAD+ [cytosol] | several | - | GRHPR | -
(No1) | acyl-CoA-LD-TG2 pool [cytosol] + DHAP [cytosol] + 0.0881296 prot_O15228 [extracellular] → acylglycerone-phosphate [cytosol] + CoA [cytosol] | several | - | GNPAT | -
(reversible) (No1) | acylglycerone-phosphate [cytosol] + H+ [cytosol] + NADPH [cytosol] + 4.2735e-05 prot_P14550 [extracellular] → 1-acylglycerol-3P-LD-TG1 pool [cytosol] + NADP+ [cytosol] | several | - | AKR1A1 | -
(No1) | 1-acylglycerol-3P-LD-TG1 pool [cytosol] + NADP+ [cytosol] + 2.08385e-07 prot_P14550 [extracellular] → acylglycerone-phosphate [cytosol] + H+ [cytosol] + NADPH [cytosol] | several | - | AKR1A1 | -
(No1) | DHAP [cytosol] + H+ [cytosol] + NADPH [cytosol] + 1.15741e-06 prot_P21695 [extracellular] → NADP+ [cytosol] + sn-glycerol-3-phosphate [cytosol] | several | - | GPD1 | -
(reversible) (No1) | erythrose-4-phosphate [cytosol] + fructose-6-phosphate [cytosol] + 1.443e-05 prot_P37837 [extracellular] → GAP [cytosol] + sedoheptulose-7-phosphate [cytosol] | several | - | TALDO1 | -
(reversible) (No1) | glucose-6-phosphate [cytosol] + NADP+ [cytosol] + 1.10668e-06 prot_P11413 [extracellular] → glucono-1,5-lactone-6-phosphate [cytosol] + H+ [cytosol] + NADPH [cytosol] | several | - | G6PD | -
(No1) | glucono-1,5-lactone-6-phosphate [cytosol] + H+ [cytosol] + NADPH [cytosol] + 4.86476e-07 prot_P11413 [extracellular] → glucose-6-phosphate [cytosol] + NADP+ [cytosol] | several | - | G6PD | -
(No3) | pmet_HMR_3905 [cytosol] + 0.000572492 prot_Q8N4Q0 [extracellular] → acetaldehyde [cytosol] + H+ [cytosol] + NADH [cytosol] | several | - | - | -
(No4) | pmet_HMR_3905 [cytosol] + 1.52877e-07 prot_P11766 [extracellular] → acetaldehyde [cytosol] + H+ [cytosol] + NADH [cytosol] | several | - | - | -
(No5) | pmet_HMR_3905 [cytosol] + 9.04814e-06 prot_P08319 [extracellular] → acetaldehyde [cytosol] + H+ [cytosol] + NADH [cytosol] | several | - | - | -
(No1) | ethanol [cytosol] + NADP+ [cytosol] + 2.08385e-07 prot_P14550 [extracellular] → acetaldehyde [cytosol] + H+ [cytosol] + NADPH [cytosol] | several | - | AKR1A1 | -
(No1) | pmet_HMR_4099 [mitochondria] + 2.95508e-08 prot_Q9H6R3 [extracellular] → acetyl-CoA [mitochondria] + AMP [mitochondria] + PPi [mitochondria] | several | - | - | -
(No1) | acetyl-CoA [mitochondria] + ATP [mitochondria] + H+ [mitochondria] + HCO3- [mitochondria] + 2.35405e-05 prot_O00763 [extracellular] → ADP [mitochondria] + malonyl-CoA [mitochondria] + Pi [mitochondria] | several | - | ACACB | -
(No1) | malonyl-CoA [mitochondria] + 2.05761e-06 prot_O95822 [extracellular] → acetyl-CoA [mitochondria] + CO2 [mitochondria] | several | - | MLYCD | -
(No1) | acetoacetyl-CoA [mitochondria] + acetyl-CoA [mitochondria] + H2O [mitochondria] + 0.00666134 prot_Q01581 [extracellular] → CoA [mitochondria] + HMG-CoA [mitochondria] | several | - | HMGCS1 | -
(No1) | HMG-CoA [mitochondria] + 0.00218723 prot_P35914 [extracellular] → acetoacetate [mitochondria] + acetyl-CoA [mitochondria] | several | - | HMGCL | -
(No1) | acetoacetate [mitochondria] + succinyl-CoA [mitochondria] + 2.82582e-06 prot_P55809 [extracellular] → acetoacetyl-CoA [mitochondria] + succinate [mitochondria] | several | - | OXCT1 | -
(No1) | acetoacetyl-CoA [mitochondria] + CoA [mitochondria] + 9.4162e-06 prot_P24752 [extracellular] → 2 acetyl-CoA [mitochondria] | several | - | ACAT1 | -
(reversible) (No1) | acetyl-CoA [mitochondria] + glycine [mitochondria] + 1.58739e-05 prot_O75600 [extracellular] → CoA [mitochondria] + L-2-amino-3-oxobutanoic acid [mitochondria] | several | - | GCAT | -
(No1) | CoA [mitochondria] + L-2-amino-3-oxobutanoic acid [mitochondria] + 1.58739e-05 prot_O75600 [extracellular] → acetyl-CoA [mitochondria] + glycine [mitochondria] | several | - | GCAT | -
(reversible) (No1) | 2 acetyl-CoA [mitochondria] + 2.68998e-08 prot_P24752 [extracellular] → acetoacetyl-CoA [mitochondria] + CoA [mitochondria] | several | - | ACAT1 | -
(reversible) (No1) | acetyl-CoA [mitochondria] + H2O [mitochondria] + OAA [mitochondria] + 1.66334e-06 prot_O75390 [extracellular] → citrate [mitochondria] + CoA [mitochondria] | several | - | CS | -
(No1) | citrate [mitochondria] + CoA [mitochondria] + 1.66334e-06 prot_O75390 [extracellular] → acetyl-CoA [mitochondria] + H2O [mitochondria] + OAA [mitochondria] | several | - | CS | -
(No1) | GTP [mitochondria] + OAA [mitochondria] + 5.14403e-06 prot_Q16822 [extracellular] → CO2 [mitochondria] + GDP [mitochondria] + PEP [mitochondria] | several | - | PCK2 | -
(No1) | L-erythro-4-hydroxyglutamate [mitochondria] + OAA [mitochondria] + 6.31313e-07 prot_P00505 [extracellular] → 4-hydroxy-2-oxoglutarate [mitochondria] + aspartate [mitochondria] | several | - | GOT2 | -
(No1) | 4-hydroxy-2-oxoglutarate [mitochondria] + 4.55373e-05 prot_Q86XE5 [extracellular] → glyoxalate [mitochondria] + pyruvate [mitochondria] | several | - | HOGA1 | -
(No1) | alanine [mitochondria] + glyoxalate [mitochondria] + 2.12044e-06 prot_P21549 [extracellular] → glycine [mitochondria] + pyruvate [mitochondria] | several | - | AGXT | -
(No1) | glycine [mitochondria] + succinyl-CoA [mitochondria] + 0.000301932 prot_P13196 [extracellular] → 5-aminolevulinate [mitochondria] + CO2 [mitochondria] + CoA [mitochondria] | several | - | ALAS1 | -
(No1) | 5,10-methylene-THF [mitochondria] + glycine [mitochondria] + H2O [mitochondria] + 5.55556e-05 prot_P34897 [extracellular] → serine [mitochondria] + THF [mitochondria] | several | - | SHMT2 | -
(reversible) (No1) | serine [mitochondria] + THF [mitochondria] + 3.10366e-05 prot_P34897 [extracellular] → 5,10-methylene-THF [mitochondria] + glycine [mitochondria] + H2O [mitochondria] | several | - | SHMT2 | -
(reversible) (No1) | 5,10-methylene-THF [mitochondria] + NADP+ [mitochondria] + 2.07297e-06 prot_P13995 [extracellular] → 5,10-methenyl-THF [mitochondria] + NADPH [mitochondria] | several | - | MTHFD2 | -
(No1) | 5,10-methenyl-THF [mitochondria] + NADPH [mitochondria] + 2.07297e-06 prot_P13995 [extracellular] → 5,10-methylene-THF [mitochondria] + NADP+ [mitochondria] | several | - | MTHFD2 | -
(No1) | 5,10-methenyl-THF [mitochondria] + H2O [mitochondria] + 1.32908e-05 prot_P48728 [extracellular] → 5-formyl-THF [mitochondria] + H+ [mitochondria] | several | - | AMT | -
(No1) | 5-formyl-THF [mitochondria] + ATP [mitochondria] + H+ [mitochondria] + 0.000277778 prot_P49914 [extracellular] → 5,10-methenyl-THF [mitochondria] + ADP [mitochondria] + Pi [mitochondria] | several | - | MTHFS | -
(reversible) (No1) | glycine [mitochondria] + succinyl-CoA [mitochondria] + 0.000301932 prot_P13196 [extracellular] → 2-amino-3-oxoadipate [mitochondria] + CoA [mitochondria] | several | - | ALAS1 | -
(No1) | 2-amino-3-oxoadipate [mitochondria] + CoA [mitochondria] + 0.000301932 prot_P13196 [extracellular] → glycine [mitochondria] + succinyl-CoA [mitochondria] | several | - | ALAS1 | -
(reversible) (No1) | dihydrolipoamide [mitochondria] + succinyl-CoA [mitochondria] + 0.000422155 prot_P36957 [extracellular] → CoA [mitochondria] + S-succinyldihydrolipoamide [mitochondria] | several | - | DLST | -
(No1) | CoA [mitochondria] + S-succinyldihydrolipoamide [mitochondria] + 9.4162e-06 prot_P36957 [extracellular] → dihydrolipoamide [mitochondria] + succinyl-CoA [mitochondria] | several | - | DLST | -
(reversible) (No1) | dihydrolipoamide [mitochondria] + isobutyryl-CoA [mitochondria] + 6.27491e-06 prot_P11182 [extracellular] → CoA [mitochondria] + S-(2-methylpropanoyl)-dihydrolipoamide [mitochondria] | several | - | DBT | -
(No1) | CoA [mitochondria] + S-(2-methylpropanoyl)-dihydrolipoamide [mitochondria] + 6.27491e-06 prot_P11182 [extracellular] → dihydrolipoamide [mitochondria] + isobutyryl-CoA [mitochondria] | several | - | DBT | -
(reversible) (No1) | FAD [mitochondria] + isobutyryl-CoA [mitochondria] + 6.82501e-06 prot_P45954 [extracellular] → FADH2 [mitochondria] + methacrylyl-CoA [mitochondria] | several | - | ACADSB | -
(No1) | FADH2 [mitochondria] + methacrylyl-CoA [mitochondria] + 6.82501e-06 prot_P45954 [extracellular] → FAD [mitochondria] + isobutyryl-CoA [mitochondria] | several | - | ACADSB | -
(No1) | 2-amino-3-oxoadipate [mitochondria] + 0.000301932 prot_P13196 [extracellular] → 5-aminolevulinate [mitochondria] + CO2 [mitochondria] | several | - | ALAS1 | -
(No1) | FAD [mitochondria] + sarcosine [mitochondria] + THF [mitochondria] + 0.0042735 prot_Q9UL12 [extracellular] → 5,10-methylene-THF [mitochondria] + FADH2 [mitochondria] + glycine [mitochondria] | several | - | SARDH | -
(No1) | 4 ATP [mitochondria] + 4 glutamate [mitochondria] + THF [mitochondria] + 0.000237417 prot_Q05932 [extracellular] → 4 ADP [mitochondria] + pentaglutamyl-folate(THF) [mitochondria] + 4 Pi [mitochondria] | several | - | FPGS | -
(No1) | ATP [mitochondria] + glutamate [mitochondria] + pentaglutamyl-folate(THF) [mitochondria] + 0.000237417 prot_Q05932 [extracellular] → ADP [mitochondria] + hexaglutamyl-folate(THF) [mitochondria] + Pi [mitochondria] | several | - | FPGS | -
(No1) | ATP [mitochondria] + glutamate [mitochondria] + hexaglutamyl-folate(THF) [mitochondria] + 0.000237417 prot_Q05932 [extracellular] → ADP [mitochondria] + heptaglutamyl-folate(THF) [mitochondria] + Pi [mitochondria] | several | - | FPGS | -
(No1) | ATP [mitochondria] + H+ [mitochondria] + HCO3- [mitochondria] + pyruvate [mitochondria] + 0.000992063 prot_P11498 [extracellular] → ADP [mitochondria] + OAA [mitochondria] + Pi [mitochondria] | several | - | PC | -
(No1) | H+ [mitochondria] + NADH [mitochondria] + OAA [mitochondria] + 3.5251e-08 prot_P40926 [extracellular] → malate [mitochondria] + NAD+ [mitochondria] | several | - | MDH2 | -
(No1) | malate [mitochondria] + NAD+ [mitochondria] + 5.05051e-06 prot_P23368 [extracellular] → CO2 [mitochondria] + H+ [mitochondria] + NADH [mitochondria] + pyruvate [mitochondria] | several | - | ME2 | -
(No1) | H+ [mitochondria] + NADH [mitochondria] + pyruvate [mitochondria] + 1.00462e-06 prot_P00338 [extracellular] → L-lactate [mitochondria] + NAD+ [mitochondria] | several | - | LDHA | -
(reversible) (No1) | L-lactate [mitochondria] + NAD+ [mitochondria] + 4.62963e-06 prot_P00338 [extracellular] → H+ [mitochondria] + NADH [mitochondria] + pyruvate [mitochondria] | several | - | LDHA | -
(reversible) (No1) | glutamate [mitochondria] + pyruvate [mitochondria] + 3.21502e-05 prot_Q8TD30 [extracellular] → AKG [mitochondria] + alanine [mitochondria] | several | - | GPT2 | -
(No1) | AKG [mitochondria] + aspartate [mitochondria] + 6.31313e-07 prot_P00505 [extracellular] → glutamate [mitochondria] + OAA [mitochondria] | several | - | GOT2 | -
(No1) | glutamate [mitochondria] + H+ [mitochondria] + NADH [mitochondria] + 2.31481e-05 prot_P30038 [extracellular] → H2O [mitochondria] + L-glutamate 5-semialdehyde [mitochondria] + NAD+ [mitochondria] | several | - | ALDH4A1 | -
(reversible) (No1) | H2O [mitochondria] + L-glutamate 5-semialdehyde [mitochondria] + NAD+ [mitochondria] + 2.31481e-05 prot_P30038 [extracellular] → glutamate [mitochondria] + H+ [mitochondria] + NADH [mitochondria] | several | - | ALDH4A1 | -
(No1) | ATP [mitochondria] + glutamate [mitochondria] + 3.12707e-06 prot_P54886 [extracellular] → ADP [mitochondria] + glutamyl-5-phosphate [mitochondria] | several | - | ALDH18A1 | -
(No1) | glutamyl-5-phosphate [mitochondria] + H+ [mitochondria] + NADPH [mitochondria] + 3.12707e-06 prot_P54886 [extracellular] → L-glutamate 5-semialdehyde [mitochondria] + NADP+ [mitochondria] + Pi [mitochondria] | several | - | ALDH18A1 | -
(reversible) (No1) | glutamate [mitochondria] + L-glutamate 5-semialdehyde [mitochondria] + 2.85339e-06 prot_P04181 [extracellular] → AKG [mitochondria] + ornithine [mitochondria] | several | - | OAT | -
(No1) | 3-sulfinoalanine [mitochondria] + AKG [mitochondria] + 6.31313e-07 prot_P00505 [extracellular] → 3-sulfinylpyruvic acid [mitochondria] + glutamate [mitochondria] | several | - | GOT2 | -
(No1) | 2-oxoadipate [mitochondria] + glutamate [mitochondria] + 5.73921e-05 prot_Q8N5Z0 [extracellular] → AKG [mitochondria] + L-2-aminoadipate [mitochondria] | several | - | AADAT | -
(No1) | AKG [mitochondria] + alanine [mitochondria] + 2.47192e-06 prot_Q8TD30 [extracellular] → glutamate [mitochondria] + pyruvate [mitochondria] | several | - | GPT2 | -
(No1) | 2-methyl-3-oxopropanoate [mitochondria] + glutamate [mitochondria] + 9.52381e-06 prot_P80404 [extracellular] → AKG [mitochondria] + L-3-amino-isobutanoate [mitochondria] | several | - | ABAT | -
(No1) | 4-aminobutyrate [mitochondria] + AKG [mitochondria] + 9.52381e-06 prot_P80404 [extracellular] → glutamate [mitochondria] + succinate semialdehyde [mitochondria] | several | - | ABAT | -
(No1) | 3-sulfopyruvate [mitochondria] + glutamate [mitochondria] + 6.31313e-07 prot_P00505 [extracellular] → AKG [mitochondria] + L-cysteate [mitochondria] | several | - | GOT2 | -
(No1) | AKG [mitochondria] + ornithine [mitochondria] + 2.85339e-06 prot_P04181 [extracellular] → glutamate [mitochondria] + L-glutamate 5-semialdehyde [mitochondria] | several | - | OAT | -

Subsystem: Transport